AGORA2 Enterococcus faecalis ERV31: Citric acid cycle
Organism: Enterococcus faecalis ERV31
5 reactions and 7 genes.

- Citrate → Acetate + Oxaloacetate in the cytosol. Citrate Lyase (EC 4.1.3.6), encoded by HMPREF1332_RS02900 or HMPREF1332_RS02905 or HMPREF1332_RS02895.
- L-malate + NAD+ ⇌ H+ + NADH + Oxaloacetate in the cytosol. Malate Dehydrogenase (EC 1.1.1.299, 1.1.1.37), encoded by 1134789.3.2355_38.peg.
- ITP(3-) + Oxaloacetate → CO2 + IDP(3-) + Phosphoenolpyruvate in the cytosol. ITP oxaloacetate carboxy lyase adding ITP phosphoenolpyruvate forming, irreversible, encoded by WP_002359573.1 or HMPREF1332_RS08650.
- Fumarate + Ubiquinol-8 → Ubiquinone-8 + Succinate in the cytosol. fumarate reductase (EC 1.3.99.1), no gene assigned.
- FAD + Succinate ⇌ FADH2 + Fumarate in the cytosol. succinate dehydrogenase (EC 1.3.5.2), encoded by HMPREF1332_RS09110.

Genes: HMPREF1332_RS02900, HMPREF1332_RS02905, HMPREF1332_RS02895, 1134789.3.2355_38.peg, WP_002359573.1, HMPREF1332_RS08650, HMPREF1332_RS09110